. (ModelSEED/MicrobiomeNotebooks): Terpenoid backbone biosynthesis
Organism: [Clostridium] methylpentosum DSM 5476
10 reactions and 7 genes.
The model file names no subsystems; reactions are grouped by the subsystem or pathway that their identifiers have in BiGG, VMH, KEGG or MetaCyc, so a group may be only a fragment of its pathway.

1. 1-Deoxy-D-xylulose-5-phosphate isomeroreductase, EC 1.1.1.267
   NADP + 2-C-methyl-D-erythritol4-phosphate <-> NADPH + H+ + 1-deoxy-D-xylulose5-phosphate  (cytosol)
   Genes: PCLDCI_00635

2. CTP: 2-C-Methyl-D-erythritol 4-phosphate cytidylyltransferase, EC 2.7.7.60
   CTP + 2-C-methyl-D-erythritol4-phosphate -> PPi + 4--cytidine5-diphospho-2-C-methyl-D-erythritol  (cytosol)
   Genes: PCLDCI_11315

3. ATP:4-(Cytidine 5'-diphospho)-2-C-methyl-D-erythritol 2-phosphotransferase, EC 2.7.1.148
   ATP + 4--cytidine5-diphospho-2-C-methyl-D-erythritol -> ADP + H+ + 2-phospho-4--cytidine5-diphospho-2-C-methyl-D-erythritol  (cytosol)
   Genes: PCLDCI_03785

4. 2-Phospho-4-(cytidine 5'-diphospho)-2-C-methyl-D-erythritol CMP-lyase (cyclizing), EC 4.6.1.12
   2-phospho-4--cytidine5-diphospho-2-C-methyl-D-erythritol <-> CMP + 2-C-methyl-D-erythritol2-4-cyclodiphosphate  (cytosol)
   Genes: PCLDCI_11310

5. 1-hydroxy-2-methyl-2-(E)-butenyl 4-diphosphate reductase (dmpp), EC 1.17.1.2
   NADH + H+ + 1-Hydroxy-2-methyl-2-butenyl 4-diphosphate -> DMAPP + H2O + NAD  (cytosol)

6. Dimethylallyl-diphosphate:isopentenyl-diphosphate, EC 2.5.1.1
   Isopentenyldiphosphate + DMAPP -> PPi + H+ + Geranyldiphosphate  (cytosol)

7. Geranyl-diphosphate:isopentenyl-diphosphate geranyltrans-transferase, EC 2.5.1.10
   Isopentenyldiphosphate + Geranyldiphosphate -> PPi + H+ + Farnesyldiphosphate  (cytosol)
   Genes: PCLDCI_02280

8. (2E,6E)-farnesyl-diphosphate:isopentenyl-diphosphate farnesyltranstransferase (adding 4 isopentenyl units), EC 2.5.1.30
   4 Isopentenyldiphosphate + Farnesyldiphosphate -> 4 PPi + 4 H+ + all-trans-Heptaprenyl diphosphate  (cytosol)
   Genes: PCLDCI_07970 or PCLDCI_13825

9. trans,trans-Farnesyl-diphosphate:isopentenyl-diphosphate farnesyltranstransferase, EC 2.5.1.29
   Isopentenyldiphosphate + Farnesyldiphosphate -> PPi + H+ + Geranylgeranyl diphosphate  (cytosol)

10. isopentenyl-diphosphate:NAD(P)+ oxidoreductase, EC 1.17.1.2
   NADPH + H+ + 1-Hydroxy-2-methyl-2-butenyl 4-diphosphate -> H2O + NADP + Isopentenyldiphosphate  (cytosol)